AGORA2 Escherichia coli IAI39: Glycerophospholipid metabolism (part 1 of 2)
Organism: Escherichia coli IAI39
204 reactions and 63 genes.

1. CDPcholine:1-alkenyl-2-acylglycerol cholinephosphotransferase (AAGCPT)
   1-Alkenyl-2-acylglycerol + CDPcholine <-> Choline plasmalogen + CMP + H+  (cytosol)
   Genes: YP_002407071.1

2. Acetyl-CoA:1-alkyl-sn-glycero-3-phosphate 2-O-acetyltransferase (AGPAT)
   1-alkyl-sn-glycerol 3-phosphate(1-) + Acetyl-CoA + H+ <-> 2-Acetyl-1-alkyl-sn-glycero-3-phosphate + CoA  (cytosol)
   Genes: ECIAI39_1307

3. 14-methyl-hexa-decanoyl-ACP[acyl-carrier-protein] transferase (AIHPDCOATA), EC 2.3.1.180
   14-methyl-hexa-decanoyl-ACP + CoA <-> acyl carrier protein + fa12coa,Anteiso-C17:0 CoA Anteisoheptadecanoyl-CoA  (cytosol)
   Genes: ECIAI39_2069

4. 2-methylbutanoyl-CoA[acyl-carrier-protein] transferase (2MBCOATA), EC 2.3.1.180
   2-methylbutanoyl-CoA(4-) + acyl carrier protein <-> 2-methylbutanoyl-ACP,2-methylbutyryl-ACP + CoA  (cytosol)
   Genes: ECIAI39_2069

5. 12-methyl-tetra-decanoyl-ACP[acyl-carrier-protein] transferase (AIPDCOATA), EC 2.3.1.180
   12-methyl-tetra-decanoyl-ACP + CoA <-> acyl carrier protein + fa4coa,Anteiso-C15:0 CoA Anteisopentadecanoyl-CoA  (cytosol)
   Genes: ECIAI39_2069

6. 2-methylpropionyl-CoA[acyl-carrier-protein] transferase (IBCOATA), EC 2.3.1.180
   acyl carrier protein + isobutyryl-CoA(4-) <-> 2-methylpropionyl-ACP,isobutyryl-ACP + CoA  (cytosol)
   Genes: ECIAI39_2069

7. 14-methyl-pentadecanoyl-ACP[acyl-carrier-protein] transferase (IHDCOATA), EC 2.3.1.180
   14-methyl-pentadecanoyl-ACP + CoA <-> acyl carrier protein + fa6coa,Iso-C16:0 CoA Isohexadecanoyl-CoA  (cytosol)
   Genes: ECIAI39_2069

8. 15-methyl-hexa-decanoyl-ACP[acyl-carrier-protein] transferase (IHPDCOATA), EC 2.3.1.180
   15-methyl-hexa-decanoyl-ACP + CoA <-> acyl carrier protein + fa11coa, Iso-C17:0 CoA Isoheptadecanoyl-CoA  (cytosol)
   Genes: ECIAI39_2069

9. 13-methyl-tetra-decanoyl-ACP[acyl-carrier-protein] transferase (IPDCOATA), EC 2.3.1.180
   13-methyl-tetra-decanoyl-ACP + CoA <-> acyl carrier protein + fa3coa,Iso-C15:0 CoA Isopentadecanoyl-CoA  (cytosol)
   Genes: ECIAI39_2069

10. 12-methyl-tridecanoyl-ACP[acyl-carrier-protein] transferase (ITDCOATA), EC 2.3.1.180
   12-methyl-tridecanoyl-ACP + CoA <-> acyl carrier protein + fa1coa,Iso-C14:0 CoA Isotetradecanoyl-CoA  (cytosol)
   Genes: ECIAI39_2069

11. 3-methylbutanoyl-CoA[acyl-carrier-protein] transferase (IVCOATA), EC 2.3.1.180
   acyl carrier protein + Isovaleryl-CoA <-> 3-methylbutanoyl-ACP,isovaleryl-ACP + CoA  (cytosol)
   Genes: ECIAI39_2069

12. hexadecanoyl-ACP[acyl-carrier-protein] transferase (PMTCOATA), EC 2.3.1.180
   CoA + Palmitoyl-ACP (n-C16:0ACP) <-> acyl carrier protein + Palmitoyl-CoA (n-C16:0CoA)  (cytosol)
   Genes: ECIAI39_2069

13. stearyl-ACP[acyl-carrier-protein] transferase (STCOATA), EC 2.3.1.180
   CoA + Octadecanoyl-ACP (n-C18:0ACP) <-> acyl carrier protein + Stearoyl-CoA (n-C18:0CoA)  (cytosol)
   Genes: ECIAI39_2069

14. tetradecanoyl-ACP[acyl-carrier-protein] transferase (TDCOATA), EC 2.3.1.180
   CoA + Myristoyl-ACP (n-C14:0ACP) <-> acyl carrier protein + Tetradecanoyl-CoA (n-C14:0CoA)  (cytosol)
   Genes: ECIAI39_2069

15. myristoyl-1-acylglycerol-3-phosphate O-acyltransferase (ACOAAGPAT140), EC 2.3.1.51
   1-tetradecanoyl-sn-glycerol 3-phosphate + Tetradecanoyl-CoA (n-C14:0CoA) -> CoA + 1,2-ditetradecanoyl-sn-glycerol 3-phosphate  (cytosol)
   Genes: YP_002409418.1 or ECIAI39_3511

16. CDP-diacylglycerol synthetase (n-C14:0) (DASYN140), EC 2.7.7.41
   CTP + H+ + 1,2-ditetradecanoyl-sn-glycerol 3-phosphate -> CDP-1,2-ditetradecanoylglycerol + Diphosphate  (cytosol)
   Genes: ECIAI39_1713 or ECIAI39_0178

17. CDP-Diacylglycerol pyrophostatase (n-C14:0) (CDAPPA140), EC 3.6.1.26
   CDP-1,2-ditetradecanoylglycerol + H2O -> CMP + 2 H+ + 1,2-ditetradecanoyl-sn-glycerol 3-phosphate  (cytosol)
   Genes: YP_002409008.1 or ECIAI39_3078

18. Phosphatidylglycerol synthase (n-C14:0) (PGSA140), EC 2.7.8.5
   CDP-1,2-ditetradecanoylglycerol + Glycerol 3-phosphate -> CMP + H+ + Phosphatidylglycerophosphate (ditetradecanoyl, n-C14:0)  (cytosol)
   Genes: ECIAI39_1143 or ECIAI39_1712

19. phosphatidylglycerol phosphate phosphatase (n-C14:0) (PGPP140), EC 3.1.3.27
   H2O + Phosphatidylglycerophosphate (ditetradecanoyl, n-C14:0) -> Phosphatidylglycerol (ditetradecanoyl, n-C14:0) + phosphate  (cytosol)
   Genes: (ECIAI39_0258 or YP_002406302.1) or (ECIAI39_1619 or YP_002407619.1)

20. myristoyl-cardiolipin synthase (CLPNS140), EC 2.7.8.-
   2 Phosphatidylglycerol (ditetradecanoyl, n-C14:0) <-> cardiolipin (tetratetradecanoyl, n-C14:0) + Glycerol  (cytosol)
   Genes: ECIAI39_0765 or ECIAI39_1584 or YP_002407584.1

21. palmitoyl-cardiolipin synthase (CLPNS160), EC 2.7.8.-
   2 Phosphatidylglycerol (dihexadecanoyl, n-C16:0) <-> cardiolipin (tetrahexadecanoyl, n-C16:0) + Glycerol  (cytosol)
   Genes: ECIAI39_0765 or YP_002407584.1 or ECIAI39_1584

22. stearoyl-cardiolipin synthase (CLPNS180), EC 2.7.8.-
   2 Phosphatidylglycerol (dioctadecanoyl, n-C18:0) <-> cardiolipin (tetraoctadecanoyl, n-C18:0) + Glycerol  (cytosol)
   Genes: YP_002407584.1 or ECIAI39_1584 or ECIAI39_0765

23. anteisopentadecanoyl-cardiolipin synthase (CLPNSAI15), EC 2.7.8.-
   2 Phosphatidylglycerol (12-methyl-tetradecanoyl, anteiso-C15) <-> cardiolipin (12-methyl-tetradecanoyl, anteiso-C15) + Glycerol  (cytosol)
   Genes: ECIAI39_0765 or YP_002407584.1 or ECIAI39_1584

24. anteisoheptadecanoyl-cardiolipin synthase (CLPNSAI17), EC 2.7.8.-
   2 Phosphatidylglycerol (14-methyl-hexadecanoyl, anteiso-C17) <-> cardiolipin (14-methyl-hexadecanoyl, anteiso-C17) + Glycerol  (cytosol)
   Genes: ECIAI39_1584 or YP_002407584.1 or ECIAI39_0765

25. isotetradecanoyl-cardiolipin synthase (CLPNSI14), EC 2.7.8.-
   2 Phosphatidylglycerol (12-methyltridecanoyl, iso-C14) <-> cardiolipin (12-methyl-tridecanoyl, iso-C14) + Glycerol  (cytosol)
   Genes: ECIAI39_0765 or ECIAI39_1584 or YP_002407584.1

26. isopentadecanoyl-cardiolipin synthase (CLPNSI15), EC 2.7.8.-
   2 Phosphatidylglycerol (13-methyltetradecanoyl, iso-C15) <-> cardiolipin (13-methyl-tetradecanoyl, iso-C15) + Glycerol  (cytosol)
   Genes: ECIAI39_0765 or YP_002407584.1 or ECIAI39_1584

27. isohexadecanoyl-cardiolipin synthase (CLPNSI16), EC 2.7.8.-
   2 Phosphatidylglycerol (14-methylpentadecanoyl, iso-C16) <-> cardiolipin (14-methyl-pentadecanoyl, iso-C16) + Glycerol  (cytosol)
   Genes: YP_002407584.1 or ECIAI39_1584 or ECIAI39_0765

28. isoheptadecanoyl-cardiolipin synthase (CLPNSI17), EC 2.7.8.-
   2 Phosphatidylglycerol (15-methyl-hexadecanoyl, iso-C17) <-> cardiolipin (15-methyl-hexadecanoyl, iso-C17) + Glycerol  (cytosol)
   Genes: ECIAI39_0765 or ECIAI39_1584 or YP_002407584.1

29. Glycerol dehydrogenase (GLYCDx), EC 1.1.1.6
   Glycerol + NAD+ -> glycerone + H+ + NADH  (cytosol)
   Genes: (ECIAI39_3043 or ECIAI39_0577 or YP_002408973.1) or (ECIAI39_0577 or YP_002408973.1 or ECIAI39_3043)

30. Glycerol Kinase (GLYK), EC 2.7.1.30
   ATP + Glycerol -> ADP + Glycerol 3-phosphate + H+  (cytosol)
   Genes: YP_002409000.1 or ECIAI39_3070

31. glycerol-3-phosphate acyltransferase (C12:0) (G3PAT120), EC 2.3.1.15
   Dodecanoyl-ACP (n-C12:0ACP) + Glycerol 3-phosphate -> 1-acyl-sn-glycerol 3-phosphate(2-) + acyl carrier protein  (cytosol)
   Genes: (ECIAI39_4462 or YP_002410335.1) or (ECIAI39_2071 and ECIAI39_3555)

32. 1-tetradecanoyl-sn-glycerol 3-phosphate O-acyltransferase (n-C12:0) (AGPAT120), EC 2.3.1.51
   1-acyl-sn-glycerol 3-phosphate(2-) + Dodecanoyl-ACP (n-C12:0ACP) -> acyl carrier protein + 1,2-didodecanoyl-sn-glycerol 3-phosphate  (cytosol)
   Genes: YP_002409418.1 or ECIAI39_3511

33. CDP-diacylglycerol synthetase (n-C12:0) (DASYN120), EC 2.7.7.41
   CTP + H+ + 1,2-didodecanoyl-sn-glycerol 3-phosphate -> CDP-1,2-didodecanoylglycerol + Diphosphate  (cytosol)
   Genes: ECIAI39_1713 or ECIAI39_0178

34. CDP-Diacylglycerol pyrophostatase (n-C12:0) (CDAPPA120), EC 3.6.1.26
   CDP-1,2-didodecanoylglycerol + H2O -> CMP + 2 H+ + 1,2-didodecanoyl-sn-glycerol 3-phosphate  (cytosol)
   Genes: YP_002409008.1 or ECIAI39_3078

35. Phosphatidylglycerol synthase (n-C12:0) (PGSA120), EC 2.7.8.5
   CDP-1,2-didodecanoylglycerol + Glycerol 3-phosphate -> CMP + H+ + Phosphatidylglycerophosphate (didodecanoyl, n-C12:0)  (cytosol)
   Genes: ECIAI39_1143 or ECIAI39_1712

36. phosphatidylglycerol phosphate phosphatase (n-C14:0) (PGPP120), EC 3.1.3.27
   H2O + Phosphatidylglycerophosphate (didodecanoyl, n-C12:0) -> Phosphatidylglycerol (didodecanoyl, n-C12:0) + phosphate  (cytosol)
   Genes: (ECIAI39_0258 or YP_002406302.1) or (YP_002407619.1 or ECIAI39_1619)

37. Phosphatidylserine syntase (n-C12:0) (PSSA120), EC 2.7.8.8
   CDP-1,2-didodecanoylglycerol + L-serine -> CMP + H+ + phosphatidylserine (didodecanoyl, n-C12:0)  (cytosol)
   Genes: ECIAI39_2793

38. Phosphatidylserine decarboxylase (n-C12:0) (PSD120), EC 4.1.1.65
   H+ + phosphatidylserine (didodecanoyl, n-C12:0) -> CO2 + phosphatidylethanolamine (didodecanoyl, n-C12:0)  (cytosol)
   Genes: ECIAI39_4625 or YP_002410489.1

39. Lysophospholipase L1 (2-acylglycerophosphotidate, n-C12:0) (LPLIPAL1A120), EC 3.1.1.5
   1-acyl-sn-glycerol 3-phosphate(2-) + H2O -> laurate + Glycerol 3-phosphate + H+  (cytosol)
   Genes: YP_002409111.1 or ECIAI39_3184

40. glycerol-3-phosphate acyltransferase (C14:0) (G3PAT140), EC 2.3.1.15
   Glycerol 3-phosphate + Myristoyl-ACP (n-C14:0ACP) -> 1-tetradecanoyl-sn-glycerol 3-phosphate + acyl carrier protein  (cytosol)
   Genes: (ECIAI39_4462 or YP_002410335.1) or (ECIAI39_3555 and ECIAI39_2071)

41. 1-tetradecanoyl-sn-glycerol 3-phosphate O-acyltransferase (n-C14:0) (AGPAT140), EC 2.3.1.51
   1-tetradecanoyl-sn-glycerol 3-phosphate + Myristoyl-ACP (n-C14:0ACP) -> acyl carrier protein + 1,2-ditetradecanoyl-sn-glycerol 3-phosphate  (cytosol)
   Genes: ECIAI39_3511 or YP_002409418.1

42. Lysophospholipase L1 (2-acylglycerophosphotidate, n-C14:0) (LPLIPAL1A140), EC 3.1.1.5
   1-tetradecanoyl-sn-glycerol 3-phosphate + H2O -> Glycerol 3-phosphate + H+ + tetradecanoate (n-C14:0)  (cytosol)
   Genes: ECIAI39_3184 or YP_002409111.1

43. glycerol-3-phosphate acyltransferase (C14:1) (G3PAT141), EC 2.3.1.15
   Glycerol 3-phosphate + cis-tetradec-7-enoyl-[acyl-carrier protein] (n-C14:1) -> 1-tetradec-7-enoyl-sn-glycerol 3-phosphate + acyl carrier protein  (cytosol)
   Genes: (ECIAI39_4462 or YP_002410335.1) or (ECIAI39_3555 and ECIAI39_2071)

44. 1-tetradec-7-enoyl-sn-glycerol 3-phosphate O-acyltransferase (n-C14:1) (AGPAT141), EC 2.3.1.51
   1-tetradec-7-enoyl-sn-glycerol 3-phosphate + cis-tetradec-7-enoyl-[acyl-carrier protein] (n-C14:1) -> acyl carrier protein + 1,2-ditetradec-7-enoyl-sn-glycerol 3-phosphate  (cytosol)
   Genes: ECIAI39_3511 or YP_002409418.1

45. CDP-diacylglycerol synthetase (n-C14:1) (DASYN141), EC 2.7.7.41
   CTP + H+ + 1,2-ditetradec-7-enoyl-sn-glycerol 3-phosphate -> CDP-1,2-ditetradec-7-enoylglycerol + Diphosphate  (cytosol)
   Genes: ECIAI39_1713 or ECIAI39_0178

46. CDP-Diacylglycerol pyrophostatase (n-C14:1) (CDAPPA141), EC 3.6.1.26
   CDP-1,2-ditetradec-7-enoylglycerol + H2O -> CMP + 2 H+ + 1,2-ditetradec-7-enoyl-sn-glycerol 3-phosphate  (cytosol)
   Genes: ECIAI39_3078 or YP_002409008.1

47. Phosphatidylglycerol synthase (n-C14:1) (PGSA141), EC 2.7.8.5
   CDP-1,2-ditetradec-7-enoylglycerol + Glycerol 3-phosphate -> CMP + H+ + Phosphatidylglycerophosphate (ditetradec-7-enoyl, n-C14:1)  (cytosol)
   Genes: ECIAI39_1712 or ECIAI39_1143

48. phosphatidylglycerol phosphate phosphatase (n-C14:1) (PGPP141), EC 3.1.3.27
   H2O + Phosphatidylglycerophosphate (ditetradec-7-enoyl, n-C14:1) -> Phosphatidylglycerol (ditetradec-7-enoyl, n-C14:1) + phosphate  (cytosol)
   Genes: (ECIAI39_0258 or YP_002406302.1) or (ECIAI39_1619 or YP_002407619.1)

49. Phosphatidylserine syntase (n-C14:1) (PSSA141), EC 2.7.8.8
   CDP-1,2-ditetradec-7-enoylglycerol + L-serine -> CMP + H+ + phosphatidylserine (ditetradec-7-enoyl, n-C14:1)  (cytosol)
   Genes: ECIAI39_2793

50. Phosphatidylserine decarboxylase (n-C14:1) (PSD141), EC 4.1.1.65
   H+ + phosphatidylserine (ditetradec-7-enoyl, n-C14:1) -> CO2 + phosphatidylethanolamine (ditetradec-7-enoyl, n-C14:1)  (cytosol)
   Genes: ECIAI39_4625 or YP_002410489.1

51. Lysophospholipase L1 (2-acylglycerophosphotidate, n-C14:1) (LPLIPAL1A141), EC 3.1.1.5
   1-tetradec-7-enoyl-sn-glycerol 3-phosphate + H2O -> Glycerol 3-phosphate + H+ + tetradecenoate (n-C14:1)  (cytosol)
   Genes: YP_002409111.1 or ECIAI39_3184

52. glycerol-3-phosphate acyltransferase (C16:0) (G3PAT160), EC 2.3.1.15
   Glycerol 3-phosphate + Palmitoyl-ACP (n-C16:0ACP) -> 1-hexadecanoyl-sn-glycerol 3-phosphate + acyl carrier protein  (cytosol)
   Genes: (ECIAI39_4462 or YP_002410335.1) or (ECIAI39_3555 and ECIAI39_2071)

53. palmitoyl-1-acylglycerol-3-phosphate O-acyltransferase (ACOAAGPAT160), EC 2.3.1.51
   1-hexadecanoyl-sn-glycerol 3-phosphate + Palmitoyl-CoA (n-C16:0CoA) -> CoA + 1,2-dihexadecanoyl-sn-glycerol 3-phosphate  (cytosol)
   Genes: YP_002409418.1 or ECIAI39_3511

54. CDP-diacylglycerol synthetase (n-C16:0) (DASYN160), EC 2.7.7.41
   CTP + H+ + 1,2-dihexadecanoyl-sn-glycerol 3-phosphate -> CDP-1,2-dihexadecanoylglycerol + Diphosphate  (cytosol)
   Genes: ECIAI39_0178 or ECIAI39_1713

55. CDP-Diacylglycerol pyrophostatase (n-C16:0) (CDAPPA160), EC 3.6.1.26
   CDP-1,2-dihexadecanoylglycerol + H2O -> CMP + 2 H+ + 1,2-dihexadecanoyl-sn-glycerol 3-phosphate  (cytosol)
   Genes: YP_002409008.1 or ECIAI39_3078

56. Phosphatidylglycerol synthase (n-C16:0) (PGSA160), EC 2.7.8.5
   CDP-1,2-dihexadecanoylglycerol + Glycerol 3-phosphate -> CMP + H+ + Phosphatidylglycerophosphate (dihexadecanoyl, n-C16:0)  (cytosol)
   Genes: ECIAI39_1712 or ECIAI39_1143

57. phosphatidylglycerol phosphate phosphatase (n-C16:0) (PGPP160), EC 3.1.3.27
   H2O + Phosphatidylglycerophosphate (dihexadecanoyl, n-C16:0) -> Phosphatidylglycerol (dihexadecanoyl, n-C16:0) + phosphate  (cytosol)
   Genes: (YP_002406302.1 or ECIAI39_0258) or (ECIAI39_1619 or YP_002407619.1)

58. Phosphatidylserine syntase (n-C16:0) (PSSA160), EC 2.7.8.8
   CDP-1,2-dihexadecanoylglycerol + L-serine -> CMP + H+ + phosphatidylserine (dihexadecanoyl, n-C16:0)  (cytosol)
   Genes: ECIAI39_2793

59. Phosphatidylserine decarboxylase (n-C16:0) (PSD160), EC 4.1.1.65
   H+ + phosphatidylserine (dihexadecanoyl, n-C16:0) -> CO2 + phosphatidylethanolamine (dihexadecanoyl, n-C16:0)  (cytosol)
   Genes: ECIAI39_4625 or YP_002410489.1

60. 1-hexadecanoyl-sn-glycerol 3-phosphate O-acyltransferase (n-C16:0) (AGPAT160), EC 2.3.1.51
   1-hexadecanoyl-sn-glycerol 3-phosphate + Palmitoyl-ACP (n-C16:0ACP) -> acyl carrier protein + 1,2-dihexadecanoyl-sn-glycerol 3-phosphate  (cytosol)
   Genes: ECIAI39_3511 or YP_002409418.1

61. Lysophospholipase L1 (2-acylglycerophosphotidate, n-C16:0) (LPLIPAL1A160), EC 3.1.1.5
   1-hexadecanoyl-sn-glycerol 3-phosphate + H2O -> Glycerol 3-phosphate + H+ + Hexadecanoate (n-C16:0)  (cytosol)
   Genes: ECIAI39_3184 or YP_002409111.1

62. glycerol-3-phosphate acyltransferase (C16:1) (G3PAT161), EC 2.3.1.15
   Glycerol 3-phosphate + cis-hexadec-9-enoyl-[acyl-carrier protein] (n-C16:1) -> 1-hexadec-9-enoyl-sn-glycerol 3-phosphate + acyl carrier protein  (cytosol)
   Genes: (YP_002410335.1 or ECIAI39_4462) or (ECIAI39_2071 and ECIAI39_3555)

63. 1-hexadec-7-enoyl-sn-glycerol 3-phosphate O-acyltransferase (n-C16:1) (AGPAT161), EC 2.3.1.51
   1-hexadec-9-enoyl-sn-glycerol 3-phosphate + cis-hexadec-9-enoyl-[acyl-carrier protein] (n-C16:1) -> acyl carrier protein + 1,2-dihexadec-9-enoyl-sn-glycerol 3-phosphate  (cytosol)
   Genes: ECIAI39_3511 or YP_002409418.1

64. CDP-diacylglycerol synthetase (n-C16:1) (DASYN161), EC 2.7.7.41
   CTP + H+ + 1,2-dihexadec-9-enoyl-sn-glycerol 3-phosphate -> CDP-1,2-dihexadec-9-enoylglycerol + Diphosphate  (cytosol)
   Genes: ECIAI39_0178 or ECIAI39_1713

65. CDP-Diacylglycerol pyrophostatase (n-C16:1) (CDAPPA161), EC 3.6.1.26
   CDP-1,2-dihexadec-9-enoylglycerol + H2O -> CMP + 2 H+ + 1,2-dihexadec-9-enoyl-sn-glycerol 3-phosphate  (cytosol)
   Genes: ECIAI39_3078 or YP_002409008.1

66. Phosphatidylglycerol synthase (n-C16:1) (PGSA161), EC 2.7.8.5
   CDP-1,2-dihexadec-9-enoylglycerol + Glycerol 3-phosphate -> CMP + H+ + Phosphatidylglycerophosphate (dihexadec-9-enoyl, n-C16:1)  (cytosol)
   Genes: ECIAI39_1143 or ECIAI39_1712

67. phosphatidylglycerol phosphate phosphatase (n-C16:1) (PGPP161), EC 3.1.3.27
   H2O + Phosphatidylglycerophosphate (dihexadec-9-enoyl, n-C16:1) -> Phosphatidylglycerol (dihexadec-9-enoyl, n-C16:1) + phosphate  (cytosol)
   Genes: (YP_002406302.1 or ECIAI39_0258) or (ECIAI39_1619 or YP_002407619.1)

68. Phosphatidylserine syntase (n-C16:1) (PSSA161), EC 2.7.8.8
   CDP-1,2-dihexadec-9-enoylglycerol + L-serine -> CMP + H+ + phosphatidylserine (dihexadec-9-enoyl, n-C16:1)  (cytosol)
   Genes: ECIAI39_2793

69. Phosphatidylserine decarboxylase (n-C16:1) (PSD161), EC 4.1.1.65
   H+ + phosphatidylserine (dihexadec-9-enoyl, n-C16:1) -> CO2 + phosphatidylethanolamine (dihexadec-9enoyl, n-C16:1)  (cytosol)
   Genes: ECIAI39_4625 or YP_002410489.1

70. Lysophospholipase L1 (2-acylglycerophosphotidate, n-C16:1) (LPLIPAL1A161), EC 3.1.1.5
   1-hexadec-9-enoyl-sn-glycerol 3-phosphate + H2O -> Glycerol 3-phosphate + H+ + Hexadecenoate (n-C16:1)  (cytosol)
   Genes: YP_002409111.1 or ECIAI39_3184

71. glycerol-3-phosphate acyltransferase (C18:0) (G3PAT180), EC 2.3.1.15
   Glycerol 3-phosphate + Octadecanoyl-ACP (n-C18:0ACP) -> 1-octadecanoyl-sn-glycerol 3-phosphate + acyl carrier protein  (cytosol)
   Genes: (ECIAI39_4462 or YP_002410335.1) or (ECIAI39_3555 and ECIAI39_2071)

72. stearoyl-1-acylglycerol-3-phosphate O-acyltransferase (ACOAAGPAT180), EC 2.3.1.51
   1-octadecanoyl-sn-glycerol 3-phosphate + Stearoyl-CoA (n-C18:0CoA) -> CoA + 1,2-dioctadecanoyl-sn-glycerol 3-phosphate  (cytosol)
   Genes: YP_002409418.1 or ECIAI39_3511

73. CDP-diacylglycerol synthetase (n-C18:0) (DASYN180), EC 2.7.7.41
   CTP + H+ + 1,2-dioctadecanoyl-sn-glycerol 3-phosphate -> CDP-1,2-dioctadecanoylglycerol + Diphosphate  (cytosol)
   Genes: ECIAI39_0178 or ECIAI39_1713

74. CDP-Diacylglycerol pyrophostatase (n-C18:0) (CDAPPA180), EC 3.6.1.26
   CDP-1,2-dioctadecanoylglycerol + H2O -> CMP + 2 H+ + 1,2-dioctadecanoyl-sn-glycerol 3-phosphate  (cytosol)
   Genes: ECIAI39_3078 or YP_002409008.1

75. Phosphatidylglycerol synthase (n-C18:0) (PGSA180), EC 2.7.8.5
   CDP-1,2-dioctadecanoylglycerol + Glycerol 3-phosphate -> CMP + H+ + Phosphatidylglycerophosphate (dioctadecanoyl, n-C18:0)  (cytosol)
   Genes: ECIAI39_1712 or ECIAI39_1143

76. phosphatidylglycerol phosphate phosphatase (n-C18:0) (PGPP180), EC 3.1.3.27
   H2O + Phosphatidylglycerophosphate (dioctadecanoyl, n-C18:0) -> Phosphatidylglycerol (dioctadecanoyl, n-C18:0) + phosphate  (cytosol)
   Genes: (YP_002406302.1 or ECIAI39_0258) or (ECIAI39_1619 or YP_002407619.1)

77. Phosphatidylserine syntase (n-C18:0) (PSSA180), EC 2.7.8.8
   CDP-1,2-dioctadecanoylglycerol + L-serine -> CMP + H+ + phosphatidylserine (dioctadecanoyl, n-C18:0)  (cytosol)
   Genes: ECIAI39_2793

78. Phosphatidylserine decarboxylase (n-C18:0) (PSD180), EC 4.1.1.65
   H+ + phosphatidylserine (dioctadecanoyl, n-C18:0) -> CO2 + phosphatidylethanolamine (dioctadecanoyl, n-C18:0)  (cytosol)
   Genes: YP_002410489.1 or ECIAI39_4625

79. 1-octadecanoyl-sn-glycerol 3-phosphate O-acyltransferase (n-C18:0) (AGPAT180), EC 2.3.1.51
   1-octadecanoyl-sn-glycerol 3-phosphate + Octadecanoyl-ACP (n-C18:0ACP) -> acyl carrier protein + 1,2-dioctadecanoyl-sn-glycerol 3-phosphate  (cytosol)
   Genes: ECIAI39_3511 or YP_002409418.1

80. Lysophospholipase L1 (2-acylglycerophosphotidate, n-C18:0) (LPLIPAL1A180), EC 3.1.1.5
   1-octadecanoyl-sn-glycerol 3-phosphate + H2O -> Glycerol 3-phosphate + H+ + octadecanoate (n-C18:0)  (cytosol)
   Genes: ECIAI39_3184 or YP_002409111.1

81. glycerol-3-phosphate acyltransferase (C18:1) (G3PAT181), EC 2.3.1.15
   Glycerol 3-phosphate + cis-octadec-11-enoyl-[acyl-carrier protein] (n-C18:1) -> 1-octadec-11-enoyl-sn-glycerol 3-phosphate + acyl carrier protein  (cytosol)
   Genes: (ECIAI39_4462 or YP_002410335.1) or (ECIAI39_3555 and ECIAI39_2071)

82. 1-octadec-7-enoyl-sn-glycerol 3-phosphate O-acyltransferase (n-C18:1) (AGPAT181), EC 2.3.1.51
   1-octadec-11-enoyl-sn-glycerol 3-phosphate + cis-octadec-11-enoyl-[acyl-carrier protein] (n-C18:1) -> acyl carrier protein + 1,2-dioctadec-11-enoyl-sn-glycerol 3-phosphate  (cytosol)
   Genes: ECIAI39_3511 or YP_002409418.1

83. CDP-diacylglycerol synthetase (n-C18:1) (DASYN181), EC 2.7.7.41
   CTP + H+ + 1,2-dioctadec-11-enoyl-sn-glycerol 3-phosphate -> CDP-1,2-dioctadec-11-enoylglycerol + Diphosphate  (cytosol)
   Genes: ECIAI39_1713 or ECIAI39_0178

84. CDP-Diacylglycerol pyrophostatase (n-C18:1) (CDAPPA181), EC 3.6.1.26
   CDP-1,2-dioctadec-11-enoylglycerol + H2O -> CMP + 2 H+ + 1,2-dioctadec-11-enoyl-sn-glycerol 3-phosphate  (cytosol)
   Genes: YP_002409008.1 or ECIAI39_3078

85. Phosphatidylglycerol synthase (n-C18:1) (PGSA181), EC 2.7.8.5
   CDP-1,2-dioctadec-11-enoylglycerol + Glycerol 3-phosphate -> CMP + H+ + Phosphatidylglycerophosphate (dioctadec-11-enoyl, n-C18:1)  (cytosol)
   Genes: ECIAI39_1143 or ECIAI39_1712

86. phosphatidylglycerol phosphate phosphatase (n-C18:1) (PGPP181), EC 3.1.3.27
   H2O + Phosphatidylglycerophosphate (dioctadec-11-enoyl, n-C18:1) -> Phosphatidylglycerol (dioctadec-11-enoyl, n-C18:1) + phosphate  (cytosol)
   Genes: (ECIAI39_0258 or YP_002406302.1) or (ECIAI39_1619 or YP_002407619.1)

87. Phosphatidylserine syntase (n-C18:1) (PSSA181), EC 2.7.8.8
   CDP-1,2-dioctadec-11-enoylglycerol + L-serine -> CMP + H+ + phosphatidylserine (dioctadec-11-enoyl, n-C18:1)  (cytosol)
   Genes: ECIAI39_2793

88. Phosphatidylserine decarboxylase (n-C18:1) (PSD181), EC 4.1.1.65
   H+ + phosphatidylserine (dioctadec-11-enoyl, n-C18:1) -> CO2 + phosphatidylethanolamine (dioctadec-11-enoyl, n-C18:1)  (cytosol)
   Genes: ECIAI39_4625 or YP_002410489.1

89. Lysophospholipase L1 (2-acylglycerophosphotidate, n-C18:1) (LPLIPAL1A181), EC 3.1.1.5
   1-octadec-11-enoyl-sn-glycerol 3-phosphate + H2O -> Glycerol 3-phosphate + H+ + octadecenoate (n-C18:1)  (cytosol)
   Genes: YP_002409111.1 or ECIAI39_3184

90. anteisopentadecanoyl-glycerol-3-phosphate O-acyltransferase (G3PATAI15), EC 2.3.1.15
   fa4coa,Anteiso-C15:0 CoA Anteisopentadecanoyl-CoA + Glycerol 3-phosphate + H+ -> 1-anteisopentadecanoyl-sn-glycerol 3-phosphate (12-methyl-tetradecanoyl, anteiso-C15) + CoA  (cytosol)
   Genes: (YP_002410335.1 or ECIAI39_4462) or (ECIAI39_3555 and ECIAI39_2071)

91. anteisopentadecanoyl-1-acylglycerol-3-phosphate O-acyltransferase (ACOAAGPATAI15), EC 2.3.1.51
   1-anteisopentadecanoyl-sn-glycerol 3-phosphate (12-methyl-tetradecanoyl, anteiso-C15) + fa4coa,Anteiso-C15:0 CoA Anteisopentadecanoyl-CoA -> CoA + H+ + 1,2-dianteisopentadecanoyl-sn-glycerol 3-phosphate (12-methyl-tetradecanoyl, anteiso-C15)  (cytosol)
   Genes: ECIAI39_3511 or YP_002409418.1

92. anteisopentadecanoyl-phosphatidate cytidylyltransferase (DASYNAI15), EC 2.7.7.41
   CTP + H+ + 1,2-dianteisopentadecanoyl-sn-glycerol 3-phosphate (12-methyl-tetradecanoyl, anteiso-C15) -> CDP-1,2-dianteisopentadecanoylglycerol (12-methyl-tetradecanoyl, anteiso-C15) + Diphosphate  (cytosol)
   Genes: ECIAI39_0178 or ECIAI39_1713

93. anteisopentadecanoyl-CDPdiacylglycerolsn-glycerol-3-phosphate 3-phosphatidyltransferase (PGSAAI15), EC 2.7.8.5
   CDP-1,2-dianteisopentadecanoylglycerol (12-methyl-tetradecanoyl, anteiso-C15) + Glycerol 3-phosphate -> CMP + H+ + Phosphatidylglycerophosphate (12-methyl-tetradecanoyl, anteiso-C15)  (cytosol)
   Genes: ECIAI39_1143 or ECIAI39_1712

94. anteisopentadecanoyl-Phosphatidylglycerophosphate phosphohydrolase (PGPPAI15), EC 3.1.3.27
   H2O + Phosphatidylglycerophosphate (12-methyl-tetradecanoyl, anteiso-C15) -> Phosphatidylglycerol (12-methyl-tetradecanoyl, anteiso-C15) + phosphate  (cytosol)
   Genes: (ECIAI39_0258 or YP_002406302.1) or (YP_002407619.1 or ECIAI39_1619)

95. anteisopentadecanoyl-CDPdiacylglycerol-serine O-phosphatidyltransferase (PSSAAI15), EC 2.7.8.8
   CDP-1,2-dianteisopentadecanoylglycerol (12-methyl-tetradecanoyl, anteiso-C15) + L-serine -> CMP + H+ + Phosphatidylserine (12-methyl-tetradecanoyl, anteiso-C15)  (cytosol)
   Genes: ECIAI39_2793

96. anteisopentadecanoyl-phosphatidylserine decarboxylase (PSDAI15), EC 4.1.1.65
   H+ + Phosphatidylserine (12-methyl-tetradecanoyl, anteiso-C15) -> CO2 + Phosphatidylethanolamine (12-methyl-tetradecanoyl, anteiso-C15)  (cytosol)
   Genes: YP_002410489.1 or ECIAI39_4625

97. anteisoheptadecanoyl-glycerol-3-phosphate O-acyltransferase (G3PATAI17), EC 2.3.1.15
   fa12coa,Anteiso-C17:0 CoA Anteisoheptadecanoyl-CoA + Glycerol 3-phosphate -> 1-anteisoheptadecanoyl-sn-glycerol 3-phosphate (14-methyl-hexadecanoyl, anteiso-C17) + CoA  (cytosol)
   Genes: (ECIAI39_4462 or YP_002410335.1) or (ECIAI39_2071 and ECIAI39_3555)

98. anteisoheptadecanoyl-1-acylglycerol-3-phosphate O-acyltransferase (ACOAAGPATAI17), EC 2.3.1.51
   1-anteisoheptadecanoyl-sn-glycerol 3-phosphate (14-methyl-hexadecanoyl, anteiso-C17) + fa12coa,Anteiso-C17:0 CoA Anteisoheptadecanoyl-CoA -> CoA + 1,2-dianteisoheptadecanoyl-sn-glycerol 3-phosphate (14-methyl-hexadecanoyl, anteiso-C17)  (cytosol)
   Genes: ECIAI39_3511 or YP_002409418.1

99. anteisoheptadecanoyl-phosphatidate cytidylyltransferase (DASYNAI17), EC 2.7.7.41
   CTP + H+ + 1,2-dianteisoheptadecanoyl-sn-glycerol 3-phosphate (14-methyl-hexadecanoyl, anteiso-C17) -> CDP-1,2-dianteisoheptadecanoylglycerol (14-methyl-hexadecanoyl, anteiso-C17) + Diphosphate  (cytosol)
   Genes: ECIAI39_1713 or ECIAI39_0178

100. anteisoheptadecanoyl-CDPdiacylglycerolsn-glycerol-3-phosphate 3-phosphatidyltransferase (PGSAAI17), EC 2.7.8.5
   CDP-1,2-dianteisoheptadecanoylglycerol (14-methyl-hexadecanoyl, anteiso-C17) + Glycerol 3-phosphate -> CMP + H+ + Phosphatidylglycerophosphate (14-methyl-hexadecanoyl, anteiso-C17)  (cytosol)
   Genes: ECIAI39_1143 or ECIAI39_1712

101. anteisoheptadecanoyl-Phosphatidylglycerophosphate phosphohydrolase (PGPPAI17), EC 3.1.3.27
   H2O + Phosphatidylglycerophosphate (14-methyl-hexadecanoyl, anteiso-C17) -> Phosphatidylglycerol (14-methyl-hexadecanoyl, anteiso-C17) + phosphate  (cytosol)
   Genes: (ECIAI39_0258 or YP_002406302.1) or (ECIAI39_1619 or YP_002407619.1)

102. anteisoheptadecanoyl-CDPdiacylglycerol-serine O-phosphatidyltransferase (PSSAAI17), EC 2.7.8.8
   CDP-1,2-dianteisoheptadecanoylglycerol (14-methyl-hexadecanoyl, anteiso-C17) + L-serine -> CMP + H+ + Phosphatidylserine (14-methyl-hexadecanoyl, anteiso-C17)  (cytosol)
   Genes: ECIAI39_2793

103. anteisoheptadecanoyl-phosphatidylserine decarboxylase (PSDAI17), EC 4.1.1.65
   H+ + Phosphatidylserine (14-methyl-hexadecanoyl, anteiso-C17) -> CO2 + Phosphatidylethanolamine (14-methyl-hexadecanoyl, anteiso-C17)  (cytosol)
   Genes: ECIAI39_4625 or YP_002410489.1